One subsystem of Lactobacillus sp. UBA5814 (Tjmoutinho/Lactobacillus), a genome-scale metabolic model of Lactobacillus sp. UBA5814: 4 reactions and 4 genes.
The model file names no subsystems; reactions are grouped by the subsystem or pathway that their identifiers have in BiGG, VMH, KEGG or MetaCyc, so a group may be only a fragment of its pathway.

- H2O + Cys-Gly ⇌ Glycine + L-Cysteine in the cytosol. L-cysteinylglycine dipeptidase (EC 3.4.11.1, 3.4.11.2, 3.4.11.23), encoded by 1946730_._3_._peg_._192 or 1946730_._3_._peg_._903.
- L-Glutamate + Cys-Gly → H2O + GSH in the cytosol. glutathione gamma-glutamylaminopeptidase (EC 2.3.2.2, 3.4.19.13), no gene assigned.
- H2O2 + 2 GSH → 2 H2O + Oxidized glutathione in the cytosol. Glutathione:hydrogen-peroxide oxidoreductase (EC 1.11.1.9), encoded by 1946730_._3_._peg_._235 or 1946730_._3_._peg_._235.
- 2 GSH + H2S2O3 ⇌ H+ + Sulfite + Oxidized glutathione + H2S in the cytosol. Thiosulfate:thiol sulfurtransferase (EC 2.8.1.3), encoded by 1946730_._3_._peg_._1037.

Subsystem: Glutathione metabolism